One subsystem of AGORA2 Salmonella enterica subsp enterica serovar Enteritidis str 33944, a genome-scale metabolic model of Salmonella enterica subsp enterica serovar Enteritidis str 33944, version 2.01: 11 reactions and 11 genes.

1. (S)-3-Hydroxybutanoyl-coa[c] 3-epimerase, EC 5.1.2.3
   (S)-3-hydroxybutanoyl-CoA(4-) <-> (R)-3-hydroxybutanoyl-CoA(4-)  (cytosol)
   Genes: (SEEE3944_RS38110 or SEEE3944_RS30080) or (SEEE3944_RS30080 or SEEE3944_RS38110)

2. (R)-3-Hydroxybutanoate:NAD+ oxidoreductase, EC 1.1.1.30
   (R)-3-hydroxybutyrate + NAD+ <-> Acetoacetate + H+ + NADH  (cytosol)
   Genes: SEEE3944_RS35345

3. Acetoacetate hydro-lyase
   Acetoacetate <-> 3-Butynoate + H2O  (cytosol)
   Genes: WP_000157764.1

4. Acetyl-CoA:acetoacetyl-CoA transferase, reversible, EC 2.8.3.8
   Acetoacetyl-CoA + Acetate <-> Acetoacetate + Acetyl-CoA  (cytosol)
   Genes: SEEE3944_RS33155 and SEEE3944_RS33155

5. acetyl-CoA: 4-hydroxybutanoate CoA transferase, EC 2.8.3.-
   4-Hydroxybutanoate + Acetyl-CoA <-> 4-Hydroxybutyryl-CoA + Acetate  (cytosol)
   Genes: SEEE3944_RS36365

6. Acetyl-CoA:butyrate-CoA transferase, reversible, EC 2.8.3.8
   Acetate + Butanoyl-CoA <-> Acetyl-CoA + Butyrate  (cytosol)
   Genes: SEEE3944_RS33155 and SEEE3944_RS33155

7. Glutaconyl-1-CoA carboxy-lyase
   Glutaconoyl-CoA <-> crotonoyl-CoA(4-) + CO2  (cytosol)
   Genes: WP_001180860.1

8. acyl-CoA dehydrogenase (butanoyl-CoA), EC 1.3.8.1
   crotonoyl-CoA(4-) + H+ + NADH <-> Butanoyl-CoA + NAD+  (cytosol)
   Genes: SEEE3944_RS26945

9. glutaryl-CoA dehydrogenase, EC 1.3.8.6
   FAD + glutaryl-CoA(5-) + H+ -> crotonoyl-CoA(4-) + CO2 + FADH2  (cytosol)

10. Hydroxymethylglutaryl-CoA lyase, EC 4.1.3.4
   Hydroxymethylglutaryl-CoA -> Acetoacetate + Acetyl-CoA  (cytosol)
   Genes: SEEE3944_RS36375

11. succinate-semialdehyde dehydrogenase (NAD), reversible, EC 1.2.1.16, 1.2.1.24
   H2O + NAD+ + Succinic semialdehyde <-> 2 H+ + NADH + Succinate  (cytosol)
   Genes: SEEE3944_RS33000 or SEEE3944_RS33660

Genes: SEEE3944_RS38110, SEEE3944_RS30080, WP_000157764.1, SEEE3944_RS33155, SEEE3944_RS36365, SEEE3944_RS26945, SEEE3944_RS35345, WP_001180860.1, SEEE3944_RS36375, SEEE3944_RS33000, SEEE3944_RS33660

Subsystem: Butanoate metabolism